One subsystem of Model Exported from COBRA Toolbox (emilpaulitz/PCM), a genome-scale metabolic model of an organism or community that the file does not name: 20 reactions and 13 genes.

1. CBP synthase, EC 6.3.5.5
   H2O, water + 2 Adenosine 5-triphosphate + Glutamine + Bicarbonate + 3.20594 prot_G00275 + 1.25706 prot_G00753 => 2 Adenosine 5-diphosphate + Orthophosphate + Glutamate + 2 H+, proton + Carbamoyl phosphate  (chloroplast)
   Genes: ATN13_1G36750 and ATN13_3G36840

2. ATP:N-acetyl-L-glutamate 5-phosphotransferase (reversible), EC 2.7.2.8
   Adenosine 5-diphosphate + N-Acetyl-L-glutamate 5-phosphate + 0.04492 prot_G00677 => Adenosine 5-triphosphate + H+, proton + N-Acetyl-L-glutamate  (chloroplast)
   Genes: ATN13_3G52980

3. Gln synthetase, EC 6.3.1.2
   Adenosine 5-triphosphate + Glutamate + Ammonia + 2.09131 prot_G01382 => Adenosine 5-diphosphate + Orthophosphate + Glutamine + H+, proton  (chloroplast)
   Genes: ATN13_5G36140

4. acetyl-CoA:L-glutamate N-acetyltransferase, EC 2.3.1.1
   [FA0705] CoA 2:0 [Acetyl coenzyme A] + Glutamate + H+, proton + 23.9241 prot_Q84JF4 => N-Acetyl-L-glutamate + CoA  (chloroplast)
   Genes: At2g22910

5. acetyl-CoA:L-glutamate N-acetyltransferase (reversible), EC 2.3.1.1
   N-Acetyl-L-glutamate + CoA + 23.9241 prot_Q84JF4 => [FA0705] CoA 2:0 [Acetyl coenzyme A] + Glutamate + H+, proton  (chloroplast)
   Genes: At2g22910

6. acetyl-CoA:L-glutamate N-acetyltransferase, EC 2.3.1.1
   [FA0705] CoA 2:0 [Acetyl coenzyme A] + Glutamate + H+, proton + 17.3483 prot_Q9ZUR7 => N-Acetyl-L-glutamate + CoA  (chloroplast)
   Genes: At2g37500

7. acetyl-CoA:L-glutamate N-acetyltransferase (reversible), EC 2.3.1.1
   N-Acetyl-L-glutamate + CoA + 17.3483 prot_Q9ZUR7 => [FA0705] CoA 2:0 [Acetyl coenzyme A] + Glutamate + H+, proton  (chloroplast)
   Genes: At2g37500

8. acetyl-CoA:L-glutamate N-acetyltransferase, EC 2.3.1.1
   [FA0705] CoA 2:0 [Acetyl coenzyme A] + Glutamate + H+, proton + 24.0011 prot_B5X4Z4 => N-Acetyl-L-glutamate + CoA  (chloroplast)
   Genes: At4g37670

9. acetyl-CoA:L-glutamate N-acetyltransferase (reversible), EC 2.3.1.1
   N-Acetyl-L-glutamate + CoA + 24.0011 prot_B5X4Z4 => [FA0705] CoA 2:0 [Acetyl coenzyme A] + Glutamate + H+, proton  (chloroplast)
   Genes: At4g37670

10. N2-Acetyl-L-ornithine:L-glutamate N-acetyltransferase, EC 2.3.1.35
   Glutamate + H+, proton + N-Acetylornithine + 0.225797 prot_G00454 => L-Ornithine + N-Acetyl-L-glutamate  (chloroplast)
   Genes: ATN13_2G36480

11. Carbamoyl-phosphate:L-ornithine carbamoyltransferase, EC 2.1.3.3
   L-Ornithine + Carbamoyl phosphate + 0.0126741 prot_G00278 => Orthophosphate + L-Citrulline  (chloroplast)
   Genes: ATN13_1G67720

12. Carbamoyl-phosphate:L-ornithine carbamoyltransferase (reversible), EC 2.1.3.3
   Orthophosphate + L-Citrulline + 0.105617 prot_G00278 => L-Ornithine + Carbamoyl phosphate  (chloroplast)
   Genes: ATN13_1G67720

13. L-Citrulline:L-aspartate ligase (AMP-forming), EC 6.3.4.5
   Adenosine 5-triphosphate + Aspartate + L-Citrulline + 0.723877 prot_G01023 => Adenosine 5-monophosphate + Diphosphate, Pyrophosphate + N-(L-Arginino)succinate  (chloroplast)
   Genes: ATN13_4G31850

14. 2-(Nomega-L-arginino)succinate arginine-lyase (fumarate-forming), EC 4.3.2.1
   N-(L-Arginino)succinate + 0.00456598 prot_G01394 => L-Arginine + 2 H+, proton + Fumarate  (chloroplast)
   Genes: ATN13_5G19190

15. 2-(Nomega-L-arginino)succinate arginine-lyase (fumarate-forming) (reversible), EC 4.3.2.1
   L-Arginine + 2 H+, proton + Fumarate + 0.00456598 prot_G01394 => N-(L-Arginino)succinate  (chloroplast)
   Genes: ATN13_5G19190

16. N2-Acetyl-L-ornithine:2-oxoglutarate aminotransferase, EC 2.6.1.11
   alpha-Ketoglutarate, 2-Oxoglutarate + H+, proton + N-Acetylornithine + 7.27222 prot_G00306 => Glutamate + N-Acetyl-L-glutamate 5-semialdehyde  (chloroplast)
   Genes: ATN13_1G72780

17. N2-Acetyl-L-ornithine:2-oxoglutarate aminotransferase (reversible), EC 2.6.1.11
   Glutamate + N-Acetyl-L-glutamate 5-semialdehyde + 7.27222 prot_G00306 => alpha-Ketoglutarate, 2-Oxoglutarate + H+, proton + N-Acetylornithine  (chloroplast)
   Genes: ATN13_1G72780

18. ATP:N-acetyl-L-glutamate 5-phosphotransferase, EC 2.7.2.8
   Adenosine 5-triphosphate + H+, proton + N-Acetyl-L-glutamate + 0.04492 prot_G00677 => Adenosine 5-diphosphate + N-Acetyl-L-glutamate 5-phosphate  (chloroplast)
   Genes: ATN13_3G52980

19. N-acetyl-L-glutamate-5-semialdehyde:NADP+ 5-oxidoreductase (phosphrylating) (reversible), EC 1.2.1.38
   NADPH + N-Acetyl-L-glutamate 5-phosphate + 6.92964 prot_G00641 => NADP+ + Orthophosphate + H+, proton + N-Acetyl-L-glutamate 5-semialdehyde  (chloroplast)
   Genes: ATN13_2G19860

20. N-acetyl-L-glutamate-5-semialdehyde:NADP+ 5-oxidoreductase (phosphrylating), EC 1.2.1.38
   NADP+ + Orthophosphate + H+, proton + N-Acetyl-L-glutamate 5-semialdehyde + 6.92964 prot_G00641 => NADPH + N-Acetyl-L-glutamate 5-phosphate  (chloroplast)
   Genes: ATN13_2G19860

Genes: ATN13_1G36750, ATN13_3G36840, ATN13_5G36140, At2g22910, At2g37500, At4g37670, ATN13_5G19190, ATN13_1G67720, ATN13_4G31850, ATN13_2G36480, ATN13_1G72780, ATN13_3G52980, ATN13_2G19860

Subsystem: MetaCyc:L-arginine biosynthesis II (acetyl cycle)